Path2Models BMID000000141187: Valine, leucine and isoleucine degradation
Organism: Synechococcus sp. (strain CC9902)
13 reactions and 9 genes.
The model assigns no subsystems; reactions are grouped by the KEGG pathway of their KEGG reaction, so a group may be only a fragment of its pathway. Arrows are two-way because the pipeline did not curate directions.

- H2O + L-isoleucine zwitterion + dioxygen ⇌ NH4(+) + hydrogen peroxide + (S)-3-methyl-2-oxovalerate in the intracellular. L-Isoleucine:oxygen oxidoreductase (deaminating) (EC 1.4.3.2), encoded by Syncc9902_1122.
- 2-oxoglutarate + L-isoleucine zwitterion ⇌ (S)-3-methyl-2-oxovalerate + L-glutamate in the intracellular. L-Isoleucine:2-oxoglutarate aminotransferase (EC 2.6.1.42, 2.6.1.67), encoded by Syncc9902_1122 or Syncc9902_0253 or MetaCyc_GJCI_1133_MONOMER.
- 2 H(+) + (S)-3-methyl-2-oxovalerate + Thiamine diphosphate ⇌ CO(2) + 2-Methyl-1-hydroxybutyl-TPP in the intracellular. R07603 (EC 1.2.4.4), encoded by Syncc9902_1530.
- H(+) + [Dihydrolipoyllysine-residue (2-methylpropanoyl)transferase] S-(2-methylbutanoyl)dihydrolipoyllysine + Thiamine diphosphate ⇌ 2-Methyl-1-hydroxybutyl-TPP + Enzyme N6-(lipoyl)lysine in the intracellular. R07604 (EC 1.2.4.4), encoded by Syncc9902_1530.
- H(+) + NADH(2-) + Enzyme N6-(lipoyl)lysine ⇌ dihydrolipoylprotein + NAD(+) in the intracellular. enzyme N6-(dihydrolipoyl)lysine:NAD+ oxidoreductase (EC 1.8.1.4), encoded by Syncc9902_1530 or Syncc9902_0662 or Syncc9902_1280 or Syncc9902_1519.
- dihydrolipoylprotein + 2-methylbutanoyl-CoA ⇌ CoA + [Dihydrolipoyllysine-residue (2-methylpropanoyl)transferase] S-(2-methylbutanoyl)dihydrolipoyllysine in the intracellular. (S)-2-methylbutanoyl-CoA:enzyme N6-(dihydrolipoyl)lysine S-(2-methylbutanoyl)transferase (EC 2.3.1.168), encoded by Syncc9902_1530.
- H2O + (3R)-beta-leucine zwitterion + NAD(+) ⇌ H(+) + NADH(2-) + NH4(+) + 3-oxo-4-methylpentanoate in the intracellular. (3R)-beta-leucine:NAD+ oxidoreductase(deaminating) (EC 1.4.1.9), encoded by Syncc9902_0253.
- H(+) + NADH(2-) + NH4(+) + 4-methyl-2-oxopentanoate ⇌ L-leucine zwitterion + H2O + NAD(+) in the intracellular. L-leucine:NAD+ oxidoreductase (deaminating) (EC 1.4.1.9), encoded by Syncc9902_0253 or Syncc9902_1122.
- 4-methyl-2-oxopentanoate + L-glutamate ⇌ L-leucine zwitterion + 2-oxoglutarate in the intracellular. L-Leucine:2-oxoglutarate aminotransferase (EC 2.6.1.42, 2.6.1.6, 2.6.1.67), encoded by Syncc9902_1122 or Syncc9902_0253 or MetaCyc_GJCI_1133_MONOMER.
- 3-methyl-2-oxobutanoate + L-glutamate ⇌ L-valine zwitterion + 2-oxoglutarate in the intracellular. L-Valine:2-oxoglutarate aminotransferase (EC 2.6.1.42, 2.6.1.6), encoded by Syncc9902_1122 or Syncc9902_0253 or MetaCyc_GJCI_1133_MONOMER.
- H(+) + NADH(2-) + NH4(+) + 3-methyl-2-oxobutanoate ⇌ L-valine zwitterion + H2O + NAD(+) in the intracellular. L-Valine:NAD+ oxidoreductase(deaminating) (EC 1.4.1.23, 1.4.1.9), encoded by Syncc9902_0253 or Syncc9902_1122.
- H2O + NAD(+) + (S)-methylmalonate semialdehyde ⇌ 2 H(+) + NADH(2-) + methylmalonate(2-) in the intracellular. (S)-Methylmalonate semialdehyde:NAD+ oxidoreductase (EC 1.2.1.3), encoded by Syncc9902_1838.
- 3-hydroxy-2-isobutyrate + NAD(+) ⇌ H(+) + NADH(2-) + (S)-methylmalonate semialdehyde in the intracellular. 3-Hydroxy-2-methylpropanoate:NAD+ oxidoreductase (EC 1.1.1.31, 1.1.1.35), encoded by Syncc9902_2237.

Genes: Syncc9902_1530, Syncc9902_0662, Syncc9902_1280, Syncc9902_1519, Syncc9902_0253, Syncc9902_1122, MetaCyc_GJCI_1133_MONOMER, Syncc9902_1838, Syncc9902_2237